Path2Models BMID000000142590: D-Alanine metabolism
Organism: Corynebacterium pseudotuberculosis 31
2 reactions and 2 genes.
The model assigns no subsystems; reactions are grouped by the KEGG pathway of their KEGG reaction, so a group may be only a fragment of its pathway. Arrows are two-way because the pipeline did not curate directions.

1. D-alanine:D-alanine ligase (ADP-forming) (MNXR614_i), EC 6.3.2.4
   H(+) + D-alanyl-D-alanine + ADP + phosphate ⇌ 2 D-alanine zwitterion + ATP  (intracellular)
   Genes: Cp31_0925
   KEGG R01150

2. alanine racemase (MNXR626_i), EC 5.1.1.1
   D-alanine zwitterion ⇌ L-alanine zwitterion  (intracellular)
   Genes: Cp31_0424
   KEGG R00401